One subsystem of biomass (sysbiolux/ISB705MetabolicNetworkModeling), a genome-scale metabolic model of Homo sapiens: 17 reactions and 21 genes.

- H2O + Estrone sulfate → Hydrogen Ion + Estrone + Sulfate in the cytosol. Steryl-Sulfatase (EC 3.1.6.2), encoded by STS. MetaNetX MNXR104606.
- Hydrogen Ion + NADPH + Estrone ⇌ NADP + Estradiol in the cytosol. Testicular 17-Beta-Hydroxysteroid Dehydrogenase (EC 1.1.1.51, 1.1.1.62), encoded by HSD17B1 or HSD17B8. KEGG R02353; MetaNetX MNXR100715.
- H2O + Cholesterol sulfate ⇌ Hydrogen Ion + Cholesterol + Sulfate in the cytosol. Steryl-Sulfatase (EC 3.1.6.2), encoded by STS.
- Phosphoadenosine phosphosulfate + Cholesterol → Hydrogen Ion + "Adenosine 3',5'-diphosphate" + Cholesterol sulfate in the cytosol. Steroid Sulfotransferase (EC 2.8.2.2), encoded by SULT2B1 or SULT1A3. MetaNetX MNXR96712.
- Bilirubin + Uridine diphosphate glucuronic acid ⇌ Mono(Glucosyluronic Acid)Bilirubin + Uridine 5'-diphosphate in the endoplasmic reticulum. "UDP-Glucuronosyltransferase 1-10 Precursor, Microsomal" (EC 2.4.1.17), encoded by UGT1A8.
- Bilirubin + 2 Uridine diphosphate glucuronic acid → Bilirubin diglucuronide + 2 Uridine 5'-diphosphate in the endoplasmic reticulum. "UDP-Glucuronosyltransferase 1-10 Precursor, Microsomal" (EC 2.4.1.95), encoded by UGT1A10 or UGT1A8 or UGT1A6 or UGT1A5 or UGT1A9 or UGT1A1 or UGT1A3 or UGT1A7 or UGT1A4. MetaNetX MNXR105097.
- NAD + Dehydroepiandrosterone → Hydrogen Ion + NADH + Androstenedione in the endoplasmic reticulum. 3 Beta-Hydroxysteroid Dehydrogenase/Delta 5->4-Isomerase Type I (EC 5.3.3.1), encoded by HSD3B2. MetaNetX MNXR100727.
- Hydrogen Ion + NADH + Androstenedione → NAD + Testosterone in the endoplasmic reticulum. 17-Beta-Hydroxysteroid Dehydrogenase (EC 1.1.1.51), encoded by HSD17B2. MetaNetX MNXR100716.
- NADPH + 2 Oxygen + Testosterone → NADP + 2 H2O + Estradiol + Formic acid in the endoplasmic reticulum. Aromatase, encoded by CYP19A1 or CYP19A1. MetaNetX MNXR102260.
- Hydrogen Ion + NADPH + Testosterone → Dihydrotestosterone + NADP in the endoplasmic reticulum. 3-Oxo-5-Alpha-Steroid 4-Dehydrogenase (EC 1.3.1.3), encoded by SRD5A2 or SRD5A1. MetaNetX MNXR104532.
- NADPH + 2 Oxygen + Androstenedione → NADP + 2 H2O + Estrone + Formic acid in the endoplasmic reticulum. Aromatase, encoded by CYP19A1 or CYP19A1. MetaNetX MNXR102259.
- Hydrogen Ion + NADPH + Androstenedione → NADP + Androstanedione in the endoplasmic reticulum. 3-Oxo-5-Alpha-Steroid 4-Dehydrogenase (EC 1.3.1.22), encoded by SRD5A1 or SRD5A2. MetaNetX MNXR104531.
- Hydrogen Ion + NADH + Androstanedione ⇌ Androsterone + NAD in the endoplasmic reticulum. 3 Alpha-Hydroxysteroid Dehydrogenase (Type 3) (EC 1.1.1.50), encoded by AKR1C4. MetaNetX MNXR100724.
- Androsterone + Hydrogen Ion + NADPH + 1.5 Oxygen → NADP + 2 H2O + 16a-Hydroxydehydroisoandrosterone in the endoplasmic reticulum. 17-Beta-Hydroxysteroid Dehydrogenase (Type 7), encoded by HSD17B7. MetaNetX MNXR100723.
- Hydrogen Ion + NADH + 16a-Hydroxydehydroisoandrosterone → H2O + NAD + Androstanedione in the endoplasmic reticulum. 3 Beta-Hydroxysteroid Dehydrogenase Type 1, encoded by HSD3B2. MetaNetX MNXR100729.
- Hydrogen Ion + NADH + 16a-Hydroxyestrone → Estriol + NAD in the endoplasmic reticulum. ESTR2r, no gene assigned.
- H2O + Dehydroepiandrosterone sulfate → Hydrogen Ion + Sulfate + Dehydroepiandrosterone in the cytosol. Steryl-Sulfatase (EC 3.1.6.2), encoded by STS. KEGG R03404; MetaNetX MNXR104605.

Subsystem: Steroid metabolism